# Purine metabolism - Chlamydia pecorum W73
KEGG pathway cper00230
Organism: Chlamydia pecorum W73 (Prokaryotes > Bacteria > Chlamydiota > Chlamydia)
Derived from the reference map by orthology, which does not show that the pathway is active here.
Class: Metabolism > Nucleotide metabolism

Guanine ribonucleotide biosynthesis, IMP => GDP,GTP (module M00050, complete in this genome):
Step 1: IMP => Xanthosine 5'-phosphate. IMP + NAD+ + H2O <=> Xanthosine 5'-phosphate + NADH + H+ (R01130, EC 1.1.1.205). Catalysed by IMP dehydrogenase: CPE2_0546.
Step 2: Xanthosine 5'-phosphate => GMP. ATP + Xanthosine 5'-phosphate + Ammonia <=> AMP + Diphosphate + GMP (R01230, EC 6.3.5.2). Catalysed by GMP synthase (glutamine-hydrolysing): guaA (CPE2_0547). Alternatively: ATP + Xanthosine 5'-phosphate + L-Glutamine + H2O <=> AMP + Diphosphate + GMP + L-Glutamate (R01231, EC 6.3.5.2). Catalysed by GMP synthase (glutamine-hydrolysing): guaA.
Step 3: GMP <=> GDP. ATP + GMP <=> ADP + GDP (R00332, EC 2.7.4.8). Catalysed by guanylate kinase: gmk (CPE2_0619).
Step 4: GDP <=> GTP. ATP + GDP <=> ADP + GTP (R00330, EC 2.7.4.6). Catalysed by nucleoside-diphosphate kinase: ndk (CPE2_0125).

Deoxyribonucleotide biosynthesis, ADP/GDP/CDP/UDP => dATP/dGTP/dCTP/dUTP (module M00053, complete in this genome):
Step 1: ADP => dADP. dADP + Thioredoxin disulfide + H2O <=> Thioredoxin + ADP (R02017, EC 1.17.4.1). Catalysed by ribonucleoside-diphosphate reductase alpha chain: nrdA (CPE2_0750); ribonucleoside-diphosphate reductase beta chain: nrdB (CPE2_0749).
Step 2: dADP <=> dATP. ATP + dADP <=> ADP + dATP (R01137, EC 2.7.4.6). Catalysed by nucleoside-diphosphate kinase: ndk.
Step 3: New starting compound: GDP => dGDP. dGDP + Thioredoxin disulfide + H2O <=> GDP + Thioredoxin (R02019, EC 1.17.4.1). Catalysed by ribonucleoside-diphosphate reductase alpha chain: nrdA; ribonucleoside-diphosphate reductase beta chain: nrdB.
Step 4: dGDP <=> dGTP. ATP + dGDP <=> ADP + dGTP (R01857, EC 2.7.4.6). Catalysed by nucleoside-diphosphate kinase: ndk.
Step 5: New starting compound: CDP => dCDP. dCDP + Thioredoxin disulfide + H2O <=> Thioredoxin + CDP (R02024, EC 1.17.4.1). Catalysed by ribonucleoside-diphosphate reductase alpha chain: nrdA; ribonucleoside-diphosphate reductase beta chain: nrdB.
Step 6: dCDP => dCTP. ATP + dCDP <=> ADP + dCTP (R02326, EC 2.7.4.6). Catalysed by nucleoside-diphosphate kinase: ndk.
Step 7: New starting compound: UDP => dUDP. dUDP + Thioredoxin disulfide + H2O <=> Thioredoxin + UDP (R02018, EC 1.17.4.1). Catalysed by ribonucleoside-diphosphate reductase alpha chain: nrdA; ribonucleoside-diphosphate reductase beta chain: nrdB.
Step 8: dUDP => dUTP. ATP + dUDP <=> ADP + dUTP (R02331, EC 2.7.4.6). Catalysed by nucleoside-diphosphate kinase: ndk.

Adenine ribonucleotide degradation, AMP => Urate (module M00958, partly present):
Step 1: AMP => IMP. Reaction R00181. No gene is listed for this step.
Step 2: IMP => Inosine. IMP + H2O <=> Inosine + Orthophosphate (R01126, EC 3.1.3.5). Catalysed by 5'/3'-nucleotidase: surE (CPE2_0506).
Step 3: From the substrate of step 1: AMP => Adenosine. AMP + H2O <=> Adenosine + Orthophosphate (R00183, EC 3.1.3.5). Catalysed by 5'/3'-nucleotidase: surE.
Step 4: Adenosine => Inosine. Adenosine + H2O <=> Inosine + Ammonia (R01560, EC 3.5.4.4). Catalysed by purine-nucleoside/S-methyl-5'-thioadenosine phosphorylase / adenosine deaminase: CPE2_0406.
Step 5: Inosine <=> Hypoxanthine. Inosine + Orthophosphate <=> Hypoxanthine + alpha-D-Ribose 1-phosphate (R01863, EC 2.4.2.1). Catalysed by purine-nucleoside/S-methyl-5'-thioadenosine phosphorylase / adenosine deaminase: CPE2_0406.
Step 6: Hypoxanthine => Xanthine. Reaction R01768 or R01769. No gene is listed for this step.
Step 7: Xanthine => Urate. Reaction R02103 or R02107. No gene is listed for this step.

Adenine ribonucleotide biosynthesis, IMP => ADP,ATP (module M00049, partly present):
Step 1: IMP => N6-(1,2-Dicarboxyethyl)-AMP. Reaction R01135. No gene is listed for this step.
Step 2: N6-(1,2-Dicarboxyethyl)-AMP => AMP. Reaction R01083. No gene is listed for this step.
Step 3: AMP <=> ADP. ATP + AMP <=> 2 ADP (R00127, EC 2.7.4.3). Catalysed by adenylate kinase: adk (CPE2_0521), adk_1 (CPE2_0720).
Step 4: ADP <=> ATP. ATP + NDP <=> ADP + Nucleoside triphosphate (R00331, EC 2.7.4.6). Catalysed by nucleoside-diphosphate kinase: ndk.

Guanine ribonucleotide degradation, GMP => Urate (module M00959, partly present):
Step 1: GMP => Guanosine. GMP + H2O <=> Guanosine + Orthophosphate (R01227, EC 3.1.3.5). Catalysed by 5'/3'-nucleotidase: surE.
Step 2: Guanosine <=> Guanine. Guanosine + Orthophosphate <=> Guanine + alpha-D-Ribose 1-phosphate (R02147, EC 2.4.2.1). Catalysed by purine-nucleoside/S-methyl-5'-thioadenosine phosphorylase / adenosine deaminase: CPE2_0406.
Step 3: Guanine => Xanthine. Reaction R01676. No gene is listed for this step.
Step 4: Xanthine => Urate. Reaction R02103 or R02107. No gene is listed for this step.

Further reactions:
* D-Ribose 5-phosphate => 5-Phospho-alpha-D-ribose 1-diphosphate. ATP + D-Ribose 5-phosphate <=> AMP + 5-Phospho-alpha-D-ribose 1-diphosphate (R01049, EC 2.7.6.1). Catalysed by ribose-phosphate pyrophosphokinase: prsA (CPE2_0671).
* AMP => Adenine. AMP + H2O <=> Adenine + D-Ribose 5-phosphate (R00182, EC 3.2.2.4). Catalysed by AMP nucleosidase: CPE2_0830.
* dAMP <=> dADP. ATP + dAMP <=> ADP + dADP (R01547, EC 2.7.4.3). Catalysed by adenylate kinase: adk, adk_1.
* dAMP <=> Deoxyadenosine. dAMP + H2O <=> Deoxyadenosine + Orthophosphate (R02088, EC 3.1.3.5). Catalysed by 5'/3'-nucleotidase: surE.
* Adenosine <=> Adenine. Adenosine + Orthophosphate <=> Adenine + alpha-D-Ribose 1-phosphate (R01561, EC 2.4.2.1). Catalysed by purine-nucleoside/S-methyl-5'-thioadenosine phosphorylase / adenosine deaminase: CPE2_0406.
* Xanthosine 5'-phosphate => Xanthosine. Xanthosine 5'-phosphate + H2O <=> Xanthosine + Orthophosphate (R02719, EC 3.1.3.5). Catalysed by 5'/3'-nucleotidase: surE.
* dGTP => dGMP. dGTP + H2O <=> dGMP + Diphosphate (R01855, EC 3.6.1.-). Catalysed by XTP/dITP diphosphohydrolase: CPE2_0944.
* dGMP <=> Deoxyguanosine. dGMP + H2O <=> Deoxyguanosine + Orthophosphate (R01968, EC 3.1.3.5). Catalysed by 5'/3'-nucleotidase: surE.
* dGMP <=> dGDP. ATP + dGMP <=> ADP + dGDP (R02090, EC 2.7.4.8). Catalysed by guanylate kinase: gmk.
* dZMP => dZDP. dZMP + ATP <=> dZDP + ADP (R12852, EC 2.7.4.8). Catalysed by guanylate kinase: gmk.
* dZDP => dZTP. dZDP + ATP <=> dZTP + ADP (R12853, EC 2.7.4.6). Catalysed by nucleoside-diphosphate kinase: ndk.
* IDP <=> ITP. ATP + IDP <=> ADP + ITP (R00722, EC 2.7.4.6). Catalysed by nucleoside-diphosphate kinase: ndk.
* ITP => IMP. ITP + H2O <=> IMP + Diphosphate (R00720, EC 3.6.1.66). Catalysed by XTP/dITP diphosphohydrolase: CPE2_0944.
* XTP => Xanthosine 5'-phosphate. XTP + H2O <=> Xanthosine 5'-phosphate + Diphosphate (R02720, EC 3.6.1.66). Catalysed by XTP/dITP diphosphohydrolase: CPE2_0944.
* dIDP <=> dITP. ATP + dIDP <=> ADP + dITP (R03530, EC 2.7.4.6). Catalysed by nucleoside-diphosphate kinase: ndk.
* dITP => 2'-Deoxyinosine 5'-phosphate. dITP + H2O <=> 2'-Deoxyinosine 5'-phosphate + Diphosphate (R03531, EC 3.6.1.66). Catalysed by XTP/dITP diphosphohydrolase: CPE2_0944.
* 3'-AMP => Adenosine. 3'-AMP + H2O <=> Adenosine + Orthophosphate (R01562, EC 3.1.3.6). Catalysed by 5'/3'-nucleotidase: surE.
* Guanosine 3'-phosphate => Guanosine. Guanosine 3'-phosphate + H2O <=> Guanosine + Orthophosphate (R02148, EC 3.1.3.6). Catalysed by 5'/3'-nucleotidase: surE.

Modules complete in this genome:
* Guanine ribonucleotide biosynthesis, IMP => GDP,GTP (M00050)
* Deoxyribonucleotide biosynthesis, ADP/GDP/CDP/UDP => dATP/dGTP/dCTP/dUTP (M00053)
* PRPP biosynthesis, ribose-5P => PRPP (M00005)
